Exchange and demand reactions in Frigoribacterium sp. Leaf164
Subsystem of Frigoribacterium sp. Leaf164 (dtriadis/ModelSEEDpy), a genome-scale metabolic model of Frigoribacterium sp. Leaf164. It holds 129 reactions.

Boundary reactions, extracellular, both ways: Gly-Cys; Glycerol; Citrate; Sucrose; Methanol; Phosphate; Formate; H2S; Na+; gly-asp-L; L-Threonine; L-Methionine; met-L-ala-L; ala-L-asp-L; ethanesulfonate; Ethanol; H2S2O3; Deoxycytidine; Ala-Leu; Pb; Maltose; Fe-enterochlin; Thiamin; Sulfoacetate; butanesulfonate; L-alanylglycine; Molybdate; Cd2+; L-Cystine; L-Histidine; Adenosine; Gly-Tyr; Ursin; CO2; Gly-Leu; L-Aspartate; D-Lactate; Enterobactin; L-Methionine S-oxide; hexanesulfonate; Acetate; Pyruvate; L-methionine R-oxide; Cu2+; CELB; NO; L-Inositol; Gly-Met; Ala-Gln; Ala-Ala; Zn2+; fe3; Fe2+; ARSENOBETAINE; Putrescine; Glycerol-3-phosphate; L-Serine; Salicin; L-Leucine; L-Glutamate; Sulfate; BIOT; methanesulfonate; Ca2+; Tetrathionate; H+; Inosine; NH3; ala-L-Thr-L; GMP; Cys-Gly; H2; Co2+; L-Valine; L-Tyrosine; XAN; D-Mannitol; Mn2+; Sulfite; GLUM; gly-asn-L; MOPS; D-Glucose; K+; Acetaldehyde; Gly-Phe; Heme; D-Methionine; H2O; Thymine; Ala-His; Ni2+; D-Mannose; Taurine; Cl-; L-Isoleucine; Isethionate; L-Arginine; O2; gly-glu-L; L-Cysteate; Guanosine; L-Asparagine; Mg; AMP; Dulcose; Hg2+; L-Arabinose; Uracil; UMP; PPi; LACT; gly-pro-L; N-Acetyl-D-glucosamine; TRHL; (R)-1,2-Propanediol; Gly-Gln; L-Proline; CMP; D-Fructose; D-Ribose; Choline; Deoxyadenosine; Arsenate; Thymidine; Thiamine phosphate; BET; ala-L-glu-L.

Boundary reactions, cytosol, leaves the system: Biomass.